Organism: Escherichia coli O157:H7 str. Sakai
Category: Metabolite Pathway / Metabolic
Propagated by homology from PW001032

## Summary
Phospholipids are membrane components in E. coli. The major phospholipids of E. coli are phosphatidylethanolamine, phosphatidylglycerol, and cardiolipin. All phospholipids contain sn-glycerol-3-phosphate esterified with fatty acids at the sn-1 and sn-2 positions. The reaction starts from a glycerone phosphate (dihydroxyacetone phosphate) produced in glycolysis. The glycerone phosphate is transformed into an sn-glycerol 3-phosphate (glycerol 3 phosphate) by NADPH-driven glycerol-3-phosphate dehydrogenase. sn-Glycerol 3-phosphate is transformed to a 1-acyl-sn-glycerol 3-phosphate (lysophosphatidic acid). This can be achieved by an sn-glycerol-3-phosphate acyltransferase that interacts either with a long-chain acyl-CoA or with an acyl-[acp]. The 1-acyl-sn-glycerol 3-phosphate is transformed into a 1,2-diacyl-sn-glycerol 3-phosphate (phosphatidic acid) through a 1-acylglycerol-3-phosphate O-acyltransferase. This compound is then converted into a CPD-diacylglycerol through a CTP phosphatidate cytididyltransferase. CPD-diacylglycerol can be transformed either into an L-1-phosphatidylserine or an L-1-phosphatidylglycerol-phosphate through a phosphatidylserine synthase or a phosphatidylglycerophosphate synthase, respectively. The L-1-phosphatidylserine transforms into L-1-phosphatidylethanolamine through a phosphatidylserine decarboxylase. On the other hand, L-1-phosphatidylglycerol-phosphate gets transformed into an L-1-phosphatidyl-glycerol through a phosphatidylglycerophosphatase. These 2 products combine to produce a cardiolipin and an ethanolamine. The L-1 phosphatidyl-glycerol can also interact with cardiolipin synthase resulting in a glycerol and a cardiolipin.

## References
PMID 8041620, PMID 9278503, PMID 16738553, PMID 10074094, PMID 6251087, PMID 6997313, PMID 1557036, PMID 2995358, PMID 2002065, PMID 9205837, PMID 3042771, PMID 7610040, PMID 3003065, PMID 8195097, PMID 9097040, PMID 2846511, PMID 8940025

Pathway: Phospholipid Biosynthesis CL(14:0/16:0/14:0/16:0) (SMP0602815, PW641909)